PWY-8072 in an organism or community that the file does not name
Subsystem of ecoli (jotech/gapseq), a genome-scale metabolic model of an organism or community that the file does not name. It holds 6 reactions and 5 genes.

1. alanine racemase, EC 5.1.1.10, 5.1.1.1
   L-Alanine <-> D-Alanine  (cytosol)
   Genes: NP_415708.1 or NP_416139.1 or NP_417317.1 or NP_417481.1 or NP_418477.1
   KEGG R00401; MetaNetX MNXR95693

2. glutamine racemase, EC 5.1.1.10, 5.1.1.1
   L-Glutamine <-> D-Glutamine  (cytosol)
   Genes: NP_415708.1 or NP_416139.1 or NP_417317.1 or NP_417481.1 or NP_418477.1
   KEGG R00579; MetaNetX MNXR106589

3. serine racemase, EC 5.1.1.10, 5.1.1.1
   L-Serine <-> D-Serine  (cytosol)
   Genes: NP_415708.1 or NP_416139.1 or NP_417317.1 or NP_417481.1 or NP_418477.1
   KEGG R00589; MetaNetX MNXR104348

4. ornithine racemase, EC 5.1.1.10, 5.1.1.1
   Ornithine <-> D-Ornithine  (cytosol)
   Genes: NP_415708.1 or NP_416139.1 or NP_417317.1 or NP_417481.1 or NP_418477.1
   KEGG R00672; MetaNetX MNXR106636

5. 2-Amino-3-mercaptopropionic acid racemase, EC 5.1.1.10, 5.1.1.1
   L-Cysteine <-> D-Cysteine  (cytosol)
   Genes: NP_415708.1 or NP_416139.1 or NP_417317.1 or NP_417481.1 or NP_418477.1
   KEGG R00903; MetaNetX MNXR106740

6. amino-acid racemase, EC 5.1.1.10, 5.1.1.1
   L-Amino acid <-> D-Amino acid  (cytosol)
   Genes: NP_415708.1 or NP_416139.1 or NP_417317.1 or NP_417481.1 or NP_418477.1
   KEGG R01265; MetaNetX MNXR106895

Genes: NP_415708.1, NP_416139.1, NP_417317.1, NP_417481.1, NP_418477.1